ecoli_ed1a (areias03/areias03.github.io): Folate Metabolism
Organism: an organism or community that the file does not name
8 reactions and 10 genes.
The model file names no subsystems; reactions are grouped by the subsystem or pathway that their identifiers have in BiGG, VMH, KEGG or MetaCyc, so a group may be only a fragment of its pathway.

- Glycolaldehyde + H2O + Nicotinamide adenine dinucleotide → Glycolate + 2 H+ + Nicotinamide adenine dinucleotide - reduced in the cytosol. Glycolaldehyde dehydrogenase (EC 1.2.1.21), encoded by WP_000115928.1. Rhea 20001, 20002; KEGG R01333; MetaNetX MNXR100060.
- 5-Formyltetrahydrofolate + H+ → H2O + 5,10-Methenyltetrahydrofolate in the cytosol. Aminomethyltransferase (EC 2.1.2.10), encoded by WP_016237497.1. Rhea 34767, 34768; KEGG R02300; MetaNetX MNXR99614.
- H2O + 5,10-Methenyltetrahydrofolate ⇌ 10-Formyltetrahydrofolate + H+ in the cytosol. Methenyltetrahydrofolate cyclohydrolase (EC 1.5.1.15, 3.5.4.9), encoded by WP_000729155.1. Rhea 23700, 23701; KEGG R01655; MetaNetX MNXR101748.
- 10-Formyltetrahydrofolate + H2O → Formate + H+ + 5,6,7,8-Tetrahydrofolate in the cytosol. Formyltetrahydrofolate deformylase (EC 3.5.1.10), encoded by WP_000555849.1. Rhea 19833, 19834; KEGG R00944; MetaNetX MNXR99669.
- Glycine + Nicotinamide adenine dinucleotide + 5,6,7,8-Tetrahydrofolate → CO2 + 5,10-Methylenetetrahydrofolate + Nicotinamide adenine dinucleotide - reduced + Ammonium in the cytosol. Glycine Cleavage System (EC 1.4.4.2, 1.8.1.4, 2.1.2.10), encoded by WP_000102485.1 or (WP_000102485.1 and WP_000195034.1) or (WP_000068716.1 and WP_000102485.1 and WP_000195034.1 and WP_001305302.1). Rhea 27758, 27759; KEGG R01221; MetaNetX MNXR100330.
- 5,10-Methylenetetrahydrofolate + Nicotinamide adenine dinucleotide phosphate ⇌ 5,10-Methenyltetrahydrofolate + Nicotinamide adenine dinucleotide phosphate - reduced in the cytosol. Methylenetetrahydrofolate dehydrogenase (NADP) (EC 1.5.1.5), encoded by WP_000729155.1. Rhea 22812, 22813; KEGG R01220; MetaNetX MNXR101749.
- H2O + 5,10-Methenyltetrahydrofolate → 5-Formyltetrahydrofolate + H+ in the cytosol. Tetrahydrofolate aminomethyltransferase (EC 2.1.2.10), encoded by WP_000919159.1. Rhea 34767, 34768; KEGG R02300; MetaNetX MNXR99614.
- 2 H+ + 5,10-Methylenetetrahydrofolate + Nicotinamide adenine dinucleotide - reduced → 5-Methyltetrahydrofolate + Nicotinamide adenine dinucleotide in the cytosol. 5,10-methylenetetrahydrofolate reductase (NADH) (EC 1.5.1.20), encoded by WP_000007515.1. Rhea 19821, 19822; KEGG R07168; MetaNetX MNXR101751.

Genes: WP_016237497.1, WP_000555849.1, WP_000115928.1, WP_000102485.1, WP_000195034.1, WP_000068716.1, WP_001305302.1, WP_000729155.1, WP_000007515.1, WP_000919159.1